Diacylglycerol O-acyltransferase 1 (gene DGAT1, UniProt O75907, HMDBP00243, locus 8q24.3); also called ACAT-related gene product 1, Diglyceride acyltransferase, Acyl-CoA retinol O-fatty-acyltransferase, ARAT, Retinol O-fatty-acyltransferase (part 64 of 114)

Organism: Homo sapiens

Pathways
De Novo Triacylglycerol Biosynthesis TG(24:0/20:5(5Z,8Z,11Z,14Z,17Z)/22:1(13Z)) (SMP20583); De Novo Triacylglycerol Biosynthesis TG(24:0/20:5(5Z,8Z,11Z,14Z,17Z)/22:2(13Z,16Z)) (SMP20588); De Novo Triacylglycerol Biosynthesis TG(24:0/20:5(5Z,8Z,11Z,14Z,17Z)/22:4(7Z,10Z,13Z,16Z)) (SMP20589); De Novo Triacylglycerol Biosynthesis TG(24:0/20:5(5Z,8Z,11Z,14Z,17Z)/22:5(4Z,7Z,10Z,13Z,16Z)) (SMP20590); De Novo Triacylglycerol Biosynthesis TG(24:0/20:5(5Z,8Z,11Z,14Z,17Z)/22:5(7Z,10Z,13Z,16Z,19Z)) (SMP20595); De Novo Triacylglycerol Biosynthesis TG(24:0/20:5(5Z,8Z,11Z,14Z,17Z)/22:6(4Z,7Z,10Z,13Z,16Z,19Z)) (SMP20596); De Novo Triacylglycerol Biosynthesis TG(24:0/20:5(5Z,8Z,11Z,14Z,17Z)/24:0) (SMP20576); De Novo Triacylglycerol Biosynthesis TG(24:0/20:5(5Z,8Z,11Z,14Z,17Z)/24:1(15Z)) (SMP20584); De Novo Triacylglycerol Biosynthesis TG(24:0/22:0/14:1(9Z)) (SMP20178); De Novo Triacylglycerol Biosynthesis TG(24:0/22:0/16:1(9Z)) (SMP20179); De Novo Triacylglycerol Biosynthesis TG(24:0/22:0/18:1(11Z)) (SMP20180); De Novo Triacylglycerol Biosynthesis TG(24:0/22:0/18:1(9Z)) (SMP20181); De Novo Triacylglycerol Biosynthesis TG(24:0/22:0/18:2(9Z,12Z)) (SMP20186); De Novo Triacylglycerol Biosynthesis TG(24:0/22:0/18:3(6Z,9Z,12Z)) (SMP20187); De Novo Triacylglycerol Biosynthesis TG(24:0/22:0/18:3(9Z,12Z,15Z)) (SMP20192); De Novo Triacylglycerol Biosynthesis TG(24:0/22:0/18:4(6Z,9Z,12Z,15Z)) (SMP20193); De Novo Triacylglycerol Biosynthesis TG(24:0/22:0/20:1(11Z)) (SMP20182); De Novo Triacylglycerol Biosynthesis TG(24:0/22:0/20:2(11Z,14Z)) (SMP37049); De Novo Triacylglycerol Biosynthesis TG(24:0/22:0/20:3(5Z,8Z,11Z)) (SMP20183); De Novo Triacylglycerol Biosynthesis TG(24:0/22:0/20:3(8Z,11Z,14Z)) (SMP37050); De Novo Triacylglycerol Biosynthesis TG(24:0/22:0/20:4(5Z,8Z,11Z,14Z)) (SMP20188); De Novo Triacylglycerol Biosynthesis TG(24:0/22:0/20:4(8Z,11Z,14Z,17Z)) (SMP20194); De Novo Triacylglycerol Biosynthesis TG(24:0/22:0/20:5(5Z,8Z,11Z,14Z,17Z)) (SMP20195); De Novo Triacylglycerol Biosynthesis TG(24:0/22:0/22:1(13Z)) (SMP20184); De Novo Triacylglycerol Biosynthesis TG(24:0/22:0/22:2(13Z,16Z)) (SMP20189); De Novo Triacylglycerol Biosynthesis TG(24:0/22:0/22:4(7Z,10Z,13Z,16Z)) (SMP20190); De Novo Triacylglycerol Biosynthesis TG(24:0/22:0/22:5(4Z,7Z,10Z,13Z,16Z)) (SMP20191); De Novo Triacylglycerol Biosynthesis TG(24:0/22:0/22:5(7Z,10Z,13Z,16Z,19Z)) (SMP20196); De Novo Triacylglycerol Biosynthesis TG(24:0/22:0/22:6(4Z,7Z,10Z,13Z,16Z,19Z)) (SMP20197); De Novo Triacylglycerol Biosynthesis TG(24:0/22:0/24:0) (SMP20177); De Novo Triacylglycerol Biosynthesis TG(24:0/22:0/24:1(15Z)) (SMP20185); De Novo Triacylglycerol Biosynthesis TG(24:0/22:1(13Z)/14:1(9Z)) (SMP20346); De Novo Triacylglycerol Biosynthesis TG(24:0/22:1(13Z)/16:1(9Z)) (SMP20347); De Novo Triacylglycerol Biosynthesis TG(24:0/22:1(13Z)/18:1(11Z)) (SMP20348); De Novo Triacylglycerol Biosynthesis TG(24:0/22:1(13Z)/18:1(9Z)) (SMP20349); De Novo Triacylglycerol Biosynthesis TG(24:0/22:1(13Z)/18:2(9Z,12Z)) (SMP20354); De Novo Triacylglycerol Biosynthesis TG(24:0/22:1(13Z)/18:3(6Z,9Z,12Z)) (SMP20355); De Novo Triacylglycerol Biosynthesis TG(24:0/22:1(13Z)/18:3(9Z,12Z,15Z)) (SMP20360); De Novo Triacylglycerol Biosynthesis TG(24:0/22:1(13Z)/18:4(6Z,9Z,12Z,15Z)) (SMP20361); De Novo Triacylglycerol Biosynthesis TG(24:0/22:1(13Z)/20:1(11Z)) (SMP20350); De Novo Triacylglycerol Biosynthesis TG(24:0/22:1(13Z)/20:2(11Z,14Z)) (SMP37051); De Novo Triacylglycerol Biosynthesis TG(24:0/22:1(13Z)/20:3(5Z,8Z,11Z)) (SMP20351); De Novo Triacylglycerol Biosynthesis TG(24:0/22:1(13Z)/20:3(8Z,11Z,14Z)) (SMP37052); De Novo Triacylglycerol Biosynthesis TG(24:0/22:1(13Z)/20:4(5Z,8Z,11Z,14Z)) (SMP20356); De Novo Triacylglycerol Biosynthesis TG(24:0/22:1(13Z)/20:4(8Z,11Z,14Z,17Z)) (SMP20362); De Novo Triacylglycerol Biosynthesis TG(24:0/22:1(13Z)/20:5(5Z,8Z,11Z,14Z,17Z)) (SMP20363); De Novo Triacylglycerol Biosynthesis TG(24:0/22:1(13Z)/22:1(13Z)) (SMP20352); De Novo Triacylglycerol Biosynthesis TG(24:0/22:1(13Z)/22:2(13Z,16Z)) (SMP20357); De Novo Triacylglycerol Biosynthesis TG(24:0/22:1(13Z)/22:4(7Z,10Z,13Z,16Z)) (SMP20358); De Novo Triacylglycerol Biosynthesis TG(24:0/22:1(13Z)/22:5(4Z,7Z,10Z,13Z,16Z)) (SMP20359); De Novo Triacylglycerol Biosynthesis TG(24:0/22:1(13Z)/22:5(7Z,10Z,13Z,16Z,19Z)) (SMP20364); De Novo Triacylglycerol Biosynthesis TG(24:0/22:1(13Z)/22:6(4Z,7Z,10Z,13Z,16Z,19Z)) (SMP20365); De Novo Triacylglycerol Biosynthesis TG(24:0/22:1(13Z)/24:0) (SMP20345); De Novo Triacylglycerol Biosynthesis TG(24:0/22:1(13Z)/24:1(15Z)) (SMP20353); De Novo Triacylglycerol Biosynthesis TG(24:0/22:2(13Z,16Z)/14:1(9Z)) (SMP20451); De Novo Triacylglycerol Biosynthesis TG(24:0/22:2(13Z,16Z)/16:1(9Z)) (SMP20452); De Novo Triacylglycerol Biosynthesis TG(24:0/22:2(13Z,16Z)/18:1(11Z)) (SMP20453); De Novo Triacylglycerol Biosynthesis TG(24:0/22:2(13Z,16Z)/18:1(9Z)) (SMP20454); De Novo Triacylglycerol Biosynthesis TG(24:0/22:2(13Z,16Z)/18:2(9Z,12Z)) (SMP20459); De Novo Triacylglycerol Biosynthesis TG(24:0/22:2(13Z,16Z)/18:3(6Z,9Z,12Z)) (SMP20460); De Novo Triacylglycerol Biosynthesis TG(24:0/22:2(13Z,16Z)/18:3(9Z,12Z,15Z)) (SMP20465); De Novo Triacylglycerol Biosynthesis TG(24:0/22:2(13Z,16Z)/18:4(6Z,9Z,12Z,15Z)) (SMP20466); De Novo Triacylglycerol Biosynthesis TG(24:0/22:2(13Z,16Z)/20:1(11Z)) (SMP20455); De Novo Triacylglycerol Biosynthesis TG(24:0/22:2(13Z,16Z)/20:2(11Z,14Z)) (SMP37053); De Novo Triacylglycerol Biosynthesis TG(24:0/22:2(13Z,16Z)/20:3(5Z,8Z,11Z)) (SMP20456); De Novo Triacylglycerol Biosynthesis TG(24:0/22:2(13Z,16Z)/20:3(8Z,11Z,14Z)) (SMP37054); De Novo Triacylglycerol Biosynthesis TG(24:0/22:2(13Z,16Z)/20:4(5Z,8Z,11Z,14Z)) (SMP20461); De Novo Triacylglycerol Biosynthesis TG(24:0/22:2(13Z,16Z)/20:4(8Z,11Z,14Z,17Z)) (SMP20467); De Novo Triacylglycerol Biosynthesis TG(24:0/22:2(13Z,16Z)/20:5(5Z,8Z,11Z,14Z,17Z)) (SMP20468); De Novo Triacylglycerol Biosynthesis TG(24:0/22:2(13Z,16Z)/22:1(13Z)) (SMP20457); De Novo Triacylglycerol Biosynthesis TG(24:0/22:2(13Z,16Z)/22:2(13Z,16Z)) (SMP20462); De Novo Triacylglycerol Biosynthesis TG(24:0/22:2(13Z,16Z)/22:4(7Z,10Z,13Z,16Z)) (SMP20463); De Novo Triacylglycerol Biosynthesis TG(24:0/22:2(13Z,16Z)/22:5(4Z,7Z,10Z,13Z,16Z)) (SMP20464); De Novo Triacylglycerol Biosynthesis TG(24:0/22:2(13Z,16Z)/22:5(7Z,10Z,13Z,16Z,19Z)) (SMP20469); De Novo Triacylglycerol Biosynthesis TG(24:0/22:2(13Z,16Z)/22:6(4Z,7Z,10Z,13Z,16Z,19Z)) (SMP20470); De Novo Triacylglycerol Biosynthesis TG(24:0/22:2(13Z,16Z)/24:0) (SMP20450); De Novo Triacylglycerol Biosynthesis TG(24:0/22:2(13Z,16Z)/24:1(15Z)) (SMP20458); De Novo Triacylglycerol Biosynthesis TG(24:0/22:4(7Z,10Z,13Z,16Z)/14:1(9Z)) (SMP20472); De Novo Triacylglycerol Biosynthesis TG(24:0/22:4(7Z,10Z,13Z,16Z)/16:1(9Z)) (SMP20473); De Novo Triacylglycerol Biosynthesis TG(24:0/22:4(7Z,10Z,13Z,16Z)/18:1(11Z)) (SMP20474); De Novo Triacylglycerol Biosynthesis TG(24:0/22:4(7Z,10Z,13Z,16Z)/18:1(9Z)) (SMP20475); De Novo Triacylglycerol Biosynthesis TG(24:0/22:4(7Z,10Z,13Z,16Z)/18:2(9Z,12Z)) (SMP20480); De Novo Triacylglycerol Biosynthesis TG(24:0/22:4(7Z,10Z,13Z,16Z)/18:3(6Z,9Z,12Z)) (SMP20481); De Novo Triacylglycerol Biosynthesis TG(24:0/22:4(7Z,10Z,13Z,16Z)/18:3(9Z,12Z,15Z)) (SMP20486); De Novo Triacylglycerol Biosynthesis TG(24:0/22:4(7Z,10Z,13Z,16Z)/18:4(6Z,9Z,12Z,15Z)) (SMP20487); De Novo Triacylglycerol Biosynthesis TG(24:0/22:4(7Z,10Z,13Z,16Z)/20:1(11Z)) (SMP20476); De Novo Triacylglycerol Biosynthesis TG(24:0/22:4(7Z,10Z,13Z,16Z)/20:2(11Z,14Z)) (SMP37055); De Novo Triacylglycerol Biosynthesis TG(24:0/22:4(7Z,10Z,13Z,16Z)/20:3(5Z,8Z,11Z)) (SMP20477); De Novo Triacylglycerol Biosynthesis TG(24:0/22:4(7Z,10Z,13Z,16Z)/20:3(8Z,11Z,14Z)) (SMP37056); De Novo Triacylglycerol Biosynthesis TG(24:0/22:4(7Z,10Z,13Z,16Z)/20:4(5Z,8Z,11Z,14Z)) (SMP20482); De Novo Triacylglycerol Biosynthesis TG(24:0/22:4(7Z,10Z,13Z,16Z)/20:4(8Z,11Z,14Z,17Z)) (SMP20488); De Novo Triacylglycerol Biosynthesis TG(24:0/22:4(7Z,10Z,13Z,16Z)/20:5(5Z,8Z,11Z,14Z,17Z)) (SMP20489); De Novo Triacylglycerol Biosynthesis TG(24:0/22:4(7Z,10Z,13Z,16Z)/22:1(13Z)) (SMP20478); De Novo Triacylglycerol Biosynthesis TG(24:0/22:4(7Z,10Z,13Z,16Z)/22:2(13Z,16Z)) (SMP20483); De Novo Triacylglycerol Biosynthesis TG(24:0/22:4(7Z,10Z,13Z,16Z)/22:4(7Z,10Z,13Z,16Z)) (SMP20484); De Novo Triacylglycerol Biosynthesis TG(24:0/22:4(7Z,10Z,13Z,16Z)/22:5(4Z,7Z,10Z,13Z,16Z)) (SMP20485); De Novo Triacylglycerol Biosynthesis TG(24:0/22:4(7Z,10Z,13Z,16Z)/22:5(7Z,10Z,13Z,16Z,19Z)) (SMP20490); De Novo Triacylglycerol Biosynthesis TG(24:0/22:4(7Z,10Z,13Z,16Z)/22:6(4Z,7Z,10Z,13Z,16Z,19Z)) (SMP20491); De Novo Triacylglycerol Biosynthesis TG(24:0/22:4(7Z,10Z,13Z,16Z)/24:0) (SMP20471); De Novo Triacylglycerol Biosynthesis TG(24:0/22:4(7Z,10Z,13Z,16Z)/24:1(15Z)) (SMP20479); De Novo Triacylglycerol Biosynthesis TG(24:0/22:5(4Z,7Z,10Z,13Z,16Z)/14:1(9Z)) (SMP20493); De Novo Triacylglycerol Biosynthesis TG(24:0/22:5(4Z,7Z,10Z,13Z,16Z)/16:1(9Z)) (SMP20494); De Novo Triacylglycerol Biosynthesis TG(24:0/22:5(4Z,7Z,10Z,13Z,16Z)/18:1(11Z)) (SMP20495); De Novo Triacylglycerol Biosynthesis TG(24:0/22:5(4Z,7Z,10Z,13Z,16Z)/18:1(9Z)) (SMP20496); De Novo Triacylglycerol Biosynthesis TG(24:0/22:5(4Z,7Z,10Z,13Z,16Z)/18:2(9Z,12Z)) (SMP20501); De Novo Triacylglycerol Biosynthesis TG(24:0/22:5(4Z,7Z,10Z,13Z,16Z)/18:3(6Z,9Z,12Z)) (SMP20502); De Novo Triacylglycerol Biosynthesis TG(24:0/22:5(4Z,7Z,10Z,13Z,16Z)/18:3(9Z,12Z,15Z)) (SMP20507); De Novo Triacylglycerol Biosynthesis TG(24:0/22:5(4Z,7Z,10Z,13Z,16Z)/18:4(6Z,9Z,12Z,15Z)) (SMP20508); De Novo Triacylglycerol Biosynthesis TG(24:0/22:5(4Z,7Z,10Z,13Z,16Z)/20:1(11Z)) (SMP20497); De Novo Triacylglycerol Biosynthesis TG(24:0/22:5(4Z,7Z,10Z,13Z,16Z)/20:2(11Z,14Z)) (SMP37057); De Novo Triacylglycerol Biosynthesis TG(24:0/22:5(4Z,7Z,10Z,13Z,16Z)/20:3(5Z,8Z,11Z)) (SMP20498); De Novo Triacylglycerol Biosynthesis TG(24:0/22:5(4Z,7Z,10Z,13Z,16Z)/20:3(8Z,11Z,14Z)) (SMP37058); De Novo Triacylglycerol Biosynthesis TG(24:0/22:5(4Z,7Z,10Z,13Z,16Z)/20:4(5Z,8Z,11Z,14Z)) (SMP20503); De Novo Triacylglycerol Biosynthesis TG(24:0/22:5(4Z,7Z,10Z,13Z,16Z)/20:4(8Z,11Z,14Z,17Z)) (SMP20509); De Novo Triacylglycerol Biosynthesis TG(24:0/22:5(4Z,7Z,10Z,13Z,16Z)/20:5(5Z,8Z,11Z,14Z,17Z)) (SMP20510); De Novo Triacylglycerol Biosynthesis TG(24:0/22:5(4Z,7Z,10Z,13Z,16Z)/22:1(13Z)) (SMP20499); De Novo Triacylglycerol Biosynthesis TG(24:0/22:5(4Z,7Z,10Z,13Z,16Z)/22:2(13Z,16Z)) (SMP20504); De Novo Triacylglycerol Biosynthesis TG(24:0/22:5(4Z,7Z,10Z,13Z,16Z)/22:4(7Z,10Z,13Z,16Z)) (SMP20505); De Novo Triacylglycerol Biosynthesis TG(24:0/22:5(4Z,7Z,10Z,13Z,16Z)/22:5(4Z,7Z,10Z,13Z,16Z)) (SMP20506); De Novo Triacylglycerol Biosynthesis TG(24:0/22:5(4Z,7Z,10Z,13Z,16Z)/22:5(7Z,10Z,13Z,16Z,19Z)) (SMP20511); De Novo Triacylglycerol Biosynthesis TG(24:0/22:5(4Z,7Z,10Z,13Z,16Z)/22:6(4Z,7Z,10Z,13Z,16Z,19Z)) (SMP20512); De Novo Triacylglycerol Biosynthesis TG(24:0/22:5(4Z,7Z,10Z,13Z,16Z)/24:0) (SMP20492); De Novo Triacylglycerol Biosynthesis TG(24:0/22:5(4Z,7Z,10Z,13Z,16Z)/24:1(15Z)) (SMP20500); De Novo Triacylglycerol Biosynthesis TG(24:0/22:5(7Z,10Z,13Z,16Z,19Z)/14:1(9Z)) (SMP20598); De Novo Triacylglycerol Biosynthesis TG(24:0/22:5(7Z,10Z,13Z,16Z,19Z)/16:1(9Z)) (SMP20599); De Novo Triacylglycerol Biosynthesis TG(24:0/22:5(7Z,10Z,13Z,16Z,19Z)/18:1(11Z)) (SMP20600); De Novo Triacylglycerol Biosynthesis TG(24:0/22:5(7Z,10Z,13Z,16Z,19Z)/18:1(9Z)) (SMP20601); De Novo Triacylglycerol Biosynthesis TG(24:0/22:5(7Z,10Z,13Z,16Z,19Z)/18:2(9Z,12Z)) (SMP20606); De Novo Triacylglycerol Biosynthesis TG(24:0/22:5(7Z,10Z,13Z,16Z,19Z)/18:3(6Z,9Z,12Z)) (SMP20607); De Novo Triacylglycerol Biosynthesis TG(24:0/22:5(7Z,10Z,13Z,16Z,19Z)/18:3(9Z,12Z,15Z)) (SMP20612); De Novo Triacylglycerol Biosynthesis TG(24:0/22:5(7Z,10Z,13Z,16Z,19Z)/18:4(6Z,9Z,12Z,15Z)) (SMP20613); De Novo Triacylglycerol Biosynthesis TG(24:0/22:5(7Z,10Z,13Z,16Z,19Z)/20:1(11Z)) (SMP20602); De Novo Triacylglycerol Biosynthesis TG(24:0/22:5(7Z,10Z,13Z,16Z,19Z)/20:2(11Z,14Z)) (SMP37059); De Novo Triacylglycerol Biosynthesis TG(24:0/22:5(7Z,10Z,13Z,16Z,19Z)/20:3(5Z,8Z,11Z)) (SMP20603); De Novo Triacylglycerol Biosynthesis TG(24:0/22:5(7Z,10Z,13Z,16Z,19Z)/20:3(8Z,11Z,14Z)) (SMP37060); De Novo Triacylglycerol Biosynthesis TG(24:0/22:5(7Z,10Z,13Z,16Z,19Z)/20:4(5Z,8Z,11Z,14Z)) (SMP20608); De Novo Triacylglycerol Biosynthesis TG(24:0/22:5(7Z,10Z,13Z,16Z,19Z)/20:4(8Z,11Z,14Z,17Z)) (SMP20614); De Novo Triacylglycerol Biosynthesis TG(24:0/22:5(7Z,10Z,13Z,16Z,19Z)/20:5(5Z,8Z,11Z,14Z,17Z)) (SMP20615); De Novo Triacylglycerol Biosynthesis TG(24:0/22:5(7Z,10Z,13Z,16Z,19Z)/22:1(13Z)) (SMP20604); De Novo Triacylglycerol Biosynthesis TG(24:0/22:5(7Z,10Z,13Z,16Z,19Z)/22:2(13Z,16Z)) (SMP20609); De Novo Triacylglycerol Biosynthesis TG(24:0/22:5(7Z,10Z,13Z,16Z,19Z)/22:4(7Z,10Z,13Z,16Z)) (SMP20610); De Novo Triacylglycerol Biosynthesis TG(24:0/22:5(7Z,10Z,13Z,16Z,19Z)/22:5(4Z,7Z,10Z,13Z,16Z)) (SMP20611); De Novo Triacylglycerol Biosynthesis TG(24:0/22:5(7Z,10Z,13Z,16Z,19Z)/22:5(7Z,10Z,13Z,16Z,19Z)) (SMP20616); De Novo Triacylglycerol Biosynthesis TG(24:0/22:5(7Z,10Z,13Z,16Z,19Z)/22:6(4Z,7Z,10Z,13Z,16Z,19Z)) (SMP20617); De Novo Triacylglycerol Biosynthesis TG(24:0/22:5(7Z,10Z,13Z,16Z,19Z)/24:0) (SMP20597); De Novo Triacylglycerol Biosynthesis TG(24:0/22:5(7Z,10Z,13Z,16Z,19Z)/24:1(15Z)) (SMP20605); De Novo Triacylglycerol Biosynthesis TG(24:0/22:6(4Z,7Z,10Z,13Z,16Z,19Z)/14:1(9Z)) (SMP20619); De Novo Triacylglycerol Biosynthesis TG(24:0/22:6(4Z,7Z,10Z,13Z,16Z,19Z)/16:1(9Z)) (SMP20620); De Novo Triacylglycerol Biosynthesis TG(24:0/22:6(4Z,7Z,10Z,13Z,16Z,19Z)/18:1(11Z)) (SMP20621); De Novo Triacylglycerol Biosynthesis TG(24:0/22:6(4Z,7Z,10Z,13Z,16Z,19Z)/18:1(9Z)) (SMP20622); De Novo Triacylglycerol Biosynthesis TG(24:0/22:6(4Z,7Z,10Z,13Z,16Z,19Z)/18:2(9Z,12Z)) (SMP20627); De Novo Triacylglycerol Biosynthesis TG(24:0/22:6(4Z,7Z,10Z,13Z,16Z,19Z)/18:3(6Z,9Z,12Z)) (SMP20628); De Novo Triacylglycerol Biosynthesis TG(24:0/22:6(4Z,7Z,10Z,13Z,16Z,19Z)/18:3(9Z,12Z,15Z)) (SMP20633); De Novo Triacylglycerol Biosynthesis TG(24:0/22:6(4Z,7Z,10Z,13Z,16Z,19Z)/18:4(6Z,9Z,12Z,15Z)) (SMP20634); De Novo Triacylglycerol Biosynthesis TG(24:0/22:6(4Z,7Z,10Z,13Z,16Z,19Z)/20:1(11Z)) (SMP20623); De Novo Triacylglycerol Biosynthesis TG(24:0/22:6(4Z,7Z,10Z,13Z,16Z,19Z)/20:2(11Z,14Z)) (SMP37061); De Novo Triacylglycerol Biosynthesis TG(24:0/22:6(4Z,7Z,10Z,13Z,16Z,19Z)/20:3(5Z,8Z,11Z)) (SMP20624); De Novo Triacylglycerol Biosynthesis TG(24:0/22:6(4Z,7Z,10Z,13Z,16Z,19Z)/20:3(8Z,11Z,14Z)) (SMP37062); De Novo Triacylglycerol Biosynthesis TG(24:0/22:6(4Z,7Z,10Z,13Z,16Z,19Z)/20:4(5Z,8Z,11Z,14Z)) (SMP20629); De Novo Triacylglycerol Biosynthesis TG(24:0/22:6(4Z,7Z,10Z,13Z,16Z,19Z)/20:4(8Z,11Z,14Z,17Z)) (SMP20635); De Novo Triacylglycerol Biosynthesis TG(24:0/22:6(4Z,7Z,10Z,13Z,16Z,19Z)/20:5(5Z,8Z,11Z,14Z,17Z)) (SMP20636); De Novo Triacylglycerol Biosynthesis TG(24:0/22:6(4Z,7Z,10Z,13Z,16Z,19Z)/22:1(13Z)) (SMP20625); De Novo Triacylglycerol Biosynthesis TG(24:0/22:6(4Z,7Z,10Z,13Z,16Z,19Z)/22:2(13Z,16Z)) (SMP20630); De Novo Triacylglycerol Biosynthesis TG(24:0/22:6(4Z,7Z,10Z,13Z,16Z,19Z)/22:4(7Z,10Z,13Z,16Z)) (SMP20631); De Novo Triacylglycerol Biosynthesis TG(24:0/22:6(4Z,7Z,10Z,13Z,16Z,19Z)/22:5(4Z,7Z,10Z,13Z,16Z)) (SMP20632); De Novo Triacylglycerol Biosynthesis TG(24:0/22:6(4Z,7Z,10Z,13Z,16Z,19Z)/22:5(7Z,10Z,13Z,16Z,19Z)) (SMP20637); De Novo Triacylglycerol Biosynthesis TG(24:0/22:6(4Z,7Z,10Z,13Z,16Z,19Z)/22:6(4Z,7Z,10Z,13Z,16Z,19Z)) (SMP20638); De Novo Triacylglycerol Biosynthesis TG(24:0/22:6(4Z,7Z,10Z,13Z,16Z,19Z)/24:0) (SMP20618); De Novo Triacylglycerol Biosynthesis TG(24:0/22:6(4Z,7Z,10Z,13Z,16Z,19Z)/24:1(15Z)) (SMP20626); De Novo Triacylglycerol Biosynthesis TG(24:0/24:0/14:1(9Z)) (SMP20199); De Novo Triacylglycerol Biosynthesis TG(24:0/24:0/16:1(9Z)) (SMP20200); De Novo Triacylglycerol Biosynthesis TG(24:0/24:0/18:1(11Z)) (SMP20201); De Novo Triacylglycerol Biosynthesis TG(24:0/24:0/18:1(9Z)) (SMP20202); De Novo Triacylglycerol Biosynthesis TG(24:0/24:0/18:2(9Z,12Z)) (SMP20207); De Novo Triacylglycerol Biosynthesis TG(24:0/24:0/18:3(6Z,9Z,12Z)) (SMP20208); De Novo Triacylglycerol Biosynthesis TG(24:0/24:0/18:3(9Z,12Z,15Z)) (SMP20213); De Novo Triacylglycerol Biosynthesis TG(24:0/24:0/18:4(6Z,9Z,12Z,15Z)) (SMP20214); De Novo Triacylglycerol Biosynthesis TG(24:0/24:0/20:1(11Z)) (SMP20203); De Novo Triacylglycerol Biosynthesis TG(24:0/24:0/20:2(11Z,14Z)) (SMP37063); De Novo Triacylglycerol Biosynthesis TG(24:0/24:0/20:3(5Z,8Z,11Z)) (SMP20204); De Novo Triacylglycerol Biosynthesis TG(24:0/24:0/20:3(8Z,11Z,14Z)) (SMP37064); De Novo Triacylglycerol Biosynthesis TG(24:0/24:0/20:4(5Z,8Z,11Z,14Z)) (SMP20209); De Novo Triacylglycerol Biosynthesis TG(24:0/24:0/20:4(8Z,11Z,14Z,17Z)) (SMP20215); De Novo Triacylglycerol Biosynthesis TG(24:0/24:0/20:5(5Z,8Z,11Z,14Z,17Z)) (SMP20216); De Novo Triacylglycerol Biosynthesis TG(24:0/24:0/22:1(13Z)) (SMP20205); De Novo Triacylglycerol Biosynthesis TG(24:0/24:0/22:2(13Z,16Z)) (SMP20210); De Novo Triacylglycerol Biosynthesis TG(24:0/24:0/22:4(7Z,10Z,13Z,16Z)) (SMP20211); De Novo Triacylglycerol Biosynthesis TG(24:0/24:0/22:5(4Z,7Z,10Z,13Z,16Z)) (SMP20212); De Novo Triacylglycerol Biosynthesis TG(24:0/24:0/22:5(7Z,10Z,13Z,16Z,19Z)) (SMP20217); De Novo Triacylglycerol Biosynthesis TG(24:0/24:0/22:6(4Z,7Z,10Z,13Z,16Z,19Z)) (SMP20218); De Novo Triacylglycerol Biosynthesis TG(24:0/24:0/24:0) (SMP20198); De Novo Triacylglycerol Biosynthesis TG(24:0/24:0/24:1(15Z)) (SMP20206); De Novo Triacylglycerol Biosynthesis TG(24:0/24:1(15Z)/14:1(9Z)) (SMP20367); De Novo Triacylglycerol Biosynthesis TG(24:0/24:1(15Z)/16:1(9Z)) (SMP20368); De Novo Triacylglycerol Biosynthesis TG(24:0/24:1(15Z)/18:1(11Z)) (SMP20369); De Novo Triacylglycerol Biosynthesis TG(24:0/24:1(15Z)/18:1(9Z)) (SMP20370); De Novo Triacylglycerol Biosynthesis TG(24:0/24:1(15Z)/18:2(9Z,12Z)) (SMP20375); De Novo Triacylglycerol Biosynthesis TG(24:0/24:1(15Z)/18:3(6Z,9Z,12Z)) (SMP20376); De Novo Triacylglycerol Biosynthesis TG(24:0/24:1(15Z)/18:3(9Z,12Z,15Z)) (SMP20381); De Novo Triacylglycerol Biosynthesis TG(24:0/24:1(15Z)/18:4(6Z,9Z,12Z,15Z)) (SMP20382); De Novo Triacylglycerol Biosynthesis TG(24:0/24:1(15Z)/20:1(11Z)) (SMP20371); De Novo Triacylglycerol Biosynthesis TG(24:0/24:1(15Z)/20:2(11Z,14Z)) (SMP37065); De Novo Triacylglycerol Biosynthesis TG(24:0/24:1(15Z)/20:3(5Z,8Z,11Z)) (SMP20372); De Novo Triacylglycerol Biosynthesis TG(24:0/24:1(15Z)/20:3(8Z,11Z,14Z)) (SMP37066); De Novo Triacylglycerol Biosynthesis TG(24:0/24:1(15Z)/20:4(5Z,8Z,11Z,14Z)) (SMP20377); De Novo Triacylglycerol Biosynthesis TG(24:0/24:1(15Z)/20:4(8Z,11Z,14Z,17Z)) (SMP20383); De Novo Triacylglycerol Biosynthesis TG(24:0/24:1(15Z)/20:5(5Z,8Z,11Z,14Z,17Z)) (SMP20384); De Novo Triacylglycerol Biosynthesis TG(24:0/24:1(15Z)/22:1(13Z)) (SMP20373); De Novo Triacylglycerol Biosynthesis TG(24:0/24:1(15Z)/22:2(13Z,16Z)) (SMP20378); De Novo Triacylglycerol Biosynthesis TG(24:0/24:1(15Z)/22:4(7Z,10Z,13Z,16Z)) (SMP20379); De Novo Triacylglycerol Biosynthesis TG(24:0/24:1(15Z)/22:5(4Z,7Z,10Z,13Z,16Z)) (SMP20380); De Novo Triacylglycerol Biosynthesis TG(24:0/24:1(15Z)/22:5(7Z,10Z,13Z,16Z,19Z)) (SMP20385); De Novo Triacylglycerol Biosynthesis TG(24:0/24:1(15Z)/22:6(4Z,7Z,10Z,13Z,16Z,19Z)) (SMP20386); De Novo Triacylglycerol Biosynthesis TG(24:0/24:1(15Z)/24:0) (SMP20366); De Novo Triacylglycerol Biosynthesis TG(24:0/24:1(15Z)/24:1(15Z)) (SMP20374); De Novo Triacylglycerol Biosynthesis TG(24:1(15Z)/14:0/18:2(9Z,12Z)) (SMP23778); De Novo Triacylglycerol Biosynthesis TG(24:1(15Z)/14:0/18:3(6Z,9Z,12Z)) (SMP23779); De Novo Triacylglycerol Biosynthesis TG(24:1(15Z)/14:0/18:3(9Z,12Z,15Z)) (SMP23784); De Novo Triacylglycerol Biosynthesis TG(24:1(15Z)/14:0/18:4(6Z,9Z,12Z,15Z)) (SMP23785); De Novo Triacylglycerol Biosynthesis TG(24:1(15Z)/14:0/20:2(11Z,14Z)) (SMP37067); De Novo Triacylglycerol Biosynthesis TG(24:1(15Z)/14:0/20:3(8Z,11Z,14Z)) (SMP37068); De Novo Triacylglycerol Biosynthesis TG(24:1(15Z)/14:0/20:4(5Z,8Z,11Z,14Z)) (SMP23780); De Novo Triacylglycerol Biosynthesis TG(24:1(15Z)/14:0/20:4(8Z,11Z,14Z,17Z)) (SMP23786); De Novo Triacylglycerol Biosynthesis TG(24:1(15Z)/14:0/20:5(5Z,8Z,11Z,14Z,17Z)) (SMP23787); De Novo Triacylglycerol Biosynthesis TG(24:1(15Z)/14:0/22:2(13Z,16Z)) (SMP23781); De Novo Triacylglycerol Biosynthesis TG(24:1(15Z)/14:0/22:4(7Z,10Z,13Z,16Z)) (SMP23782); De Novo Triacylglycerol Biosynthesis TG(24:1(15Z)/14:0/22:5(4Z,7Z,10Z,13Z,16Z)) (SMP23783); De Novo Triacylglycerol Biosynthesis TG(24:1(15Z)/14:0/22:5(7Z,10Z,13Z,16Z,19Z)) (SMP23788); De Novo Triacylglycerol Biosynthesis TG(24:1(15Z)/14:0/22:6(4Z,7Z,10Z,13Z,16Z,19Z)) (SMP23789); De Novo Triacylglycerol Biosynthesis TG(24:1(15Z)/14:0/24:1(15Z)) (SMP23777); De Novo Triacylglycerol Biosynthesis TG(24:1(15Z)/14:1(9Z)/18:2(9Z,12Z)) (SMP23869); De Novo Triacylglycerol Biosynthesis TG(24:1(15Z)/14:1(9Z)/18:3(6Z,9Z,12Z)) (SMP23870); De Novo Triacylglycerol Biosynthesis TG(24:1(15Z)/14:1(9Z)/18:3(9Z,12Z,15Z)) (SMP23875); De Novo Triacylglycerol Biosynthesis TG(24:1(15Z)/14:1(9Z)/18:4(6Z,9Z,12Z,15Z)) (SMP23876); De Novo Triacylglycerol Biosynthesis TG(24:1(15Z)/14:1(9Z)/20:2(11Z,14Z)) (SMP37069); De Novo Triacylglycerol Biosynthesis TG(24:1(15Z)/14:1(9Z)/20:3(8Z,11Z,14Z)) (SMP37070); De Novo Triacylglycerol Biosynthesis TG(24:1(15Z)/14:1(9Z)/20:4(5Z,8Z,11Z,14Z)) (SMP23871); De Novo Triacylglycerol Biosynthesis TG(24:1(15Z)/14:1(9Z)/20:4(8Z,11Z,14Z,17Z)) (SMP23877); De Novo Triacylglycerol Biosynthesis TG(24:1(15Z)/14:1(9Z)/20:5(5Z,8Z,11Z,14Z,17Z)) (SMP23878); De Novo Triacylglycerol Biosynthesis TG(24:1(15Z)/14:1(9Z)/22:2(13Z,16Z)) (SMP23872)